One subsystem of AGORA2 Streptococcus agalactiae FSL S3 105, a genome-scale metabolic model of Streptococcus agalactiae FSL S3 105, version 2.01: 14 reactions and 14 genes.

- 5-amino-1-(5-phospho-D-ribosyl)imidazole-4-carboxylate + H+ -> 5-amino-1-(5-phospho-D-ribosyl)imidazole + CO2 in the cytosol. 5aizc decarboxylase (EC 4.1.1.21), encoded by (SAG0023_RS23545 and SAG0023_RS23550) or SAG0023_RS23550 or SAG0023_RS23545.
- 5-Hydroxyisourate + H2O <-> 5-Hydroxy-2-oxo-4-ureido-2,5-dihydro-1H-imidazole-5-carboxylate + H+ in the cytosol. 5-Hydroxyisourate amidohydrolase, encoded by WP_000275479.1 or SAG0023_RS22325.
- Adenosine + H2O + H+ -> Inosine + Ammonium in the cytosol. Adenosine Deaminase (EC 3.5.4.4), encoded by WP_000189637.1 or SAG0023_RS17685.
- Inosine + phosphate <-> Hypoxanthine + alpha-D-Ribose 1-phosphate in the cytosol. Purine-Nucleoside Phosphorylase (Inosine) (EC 2.4.2.1, 2.4.2.15), encoded by SAG0023_RS14660 or WP_000173379.1.
- Deoxyinosine + phosphate <-> 2-Deoxy-D-ribose 1-phosphate + Hypoxanthine in the cytosol. Purine-Nucleoside Phosphorylase (Deoxyinosine) (EC 2.4.2.1, 2.4.2.4), encoded by SAG0023_RS14660 or WP_000173379.1.
- 2-deoxyadenosine + phosphate <-> 2-Deoxy-D-ribose 1-phosphate + Adenine in the cytosol. Purine-Nucleoside Phosphorylase (Deoxyadenosine) (EC 2.4.2.1), encoded by SAG0023_RS14660 or WP_000173379.1.
- Deoxyguanosine + phosphate <-> 2-Deoxy-D-ribose 1-phosphate + Guanine in the cytosol. Purine-Nucleoside Phosphorylase (Deoxyguanosine) (EC 2.4.2.1, 2.4.2.4), encoded by SAG0023_RS14660 or WP_000173379.1.
- Guanine + H2O + H+ -> Ammonium + Xanthine in the cytosol. Guanine Deaminase (EC 3.5.4.3), encoded by SAG0023_RS17685 or WP_000189637.1.
- H2O + Xanthine <-> 5-Ureido-4-imidazole carboxylate + H+ in the cytosol. Xanthine hydrolysis, encoded by SAG0023_RS0112125.
- 5-Phospho-alpha-D-ribose 1-diphosphate + Xanthine -> Diphosphate + Xanthosine 5-phosphate in the cytosol. xanthine phosphoribosyltransferase (EC 2.4.2.22, 2.4.2.8), encoded by (SAG0023_RS13290 or hpt [WP_000892188.1]) or (QOR44_RS05425 [WP_000770389.1] or SAG0023_RS12965).
- Guanosine + phosphate <-> Guanine + alpha-D-Ribose 1-phosphate in the cytosol. Purine-Nucleoside Phosphorylase (Guanosine) (EC 2.4.2.1, 2.4.2.15), encoded by SAG0023_RS14660 or WP_000173379.1.
- Nebularine + phosphate <-> Purine + alpha-D-Ribose 1-phosphate in the cytosol. Purine nucleoside:orthophosphate ribosyltransferase, encoded by WP_000173379.1.
- N-Formimidoylglycine <-> 4-Imidazolone + H2O + H+ in the cytosol. N-Formiminoglycine hydroxylase, encoded by SAG0023_RS0112125.
- H2O + IMP -> Inosine + phosphate in the cytosol. 5-Nucleotidase (IMP) (EC 3.1.3.5, 3.1.3.99), encoded by SAG0023_RS13955.

Subsystem: Purine catabolism